agita_genomic (mishakula-group/Dechloromonas_agitata_GSM): lupulone and humulone biosynthesis
Organism: an organism or community that the file does not name
3 reactions and 4 genes.

- ATP-c0 + CoA-c0 + Acetate-c0 => PPi-c0 + H+-c0 + AMP-c0 + Acetyl-CoA-c0 in the cytosol. Acetate:CoA ligase (AMP-forming) (EC 6.2.1.1), encoded by NZ_KI912532_1_2342188_2344128 or NZ_KI912532_1_2902659_2904281 or NZ_KI912532_1_3363331_3361457 or NZ_KI912532_1_673582_671651. KEGG R00235; MetaNetX MNXR95413.
- ATP-c0 + Acetate-c0 => PPi-c0 + Acetyl adenylate-c0 in the cytosol. ATP:acetate adenylyltransferase (EC 6.2.1.1), encoded by NZ_KI912532_1_2342188_2344128 or NZ_KI912532_1_2902659_2904281 or NZ_KI912532_1_3363331_3361457 or NZ_KI912532_1_673582_671651. KEGG R00316; MetaNetX MNXR105307.
- CoA-c0 + Acetyl adenylate-c0 => H+-c0 + AMP-c0 + Acetyl-CoA-c0 in the cytosol. acetyl adenylate:CoA acetyltransferase (EC 6.2.1.1), encoded by NZ_KI912532_1_2342188_2344128 or NZ_KI912532_1_2902659_2904281 or NZ_KI912532_1_3363331_3361457 or NZ_KI912532_1_673582_671651. KEGG R00236; MetaNetX MNXR105304.

Genes: NZ_KI912532_1_2342188_2344128, NZ_KI912532_1_2902659_2904281, NZ_KI912532_1_3363331_3361457, NZ_KI912532_1_673582_671651